AGORA2 Helicobacter pylori GAM246Ai: Alanine and aspartate metabolism
Organism: Helicobacter pylori GAM246Ai
10 reactions and 10 genes.
Reactions are grouped by the subsystem they have in other AGORA2 strains.

reaction | equation | compartment | EC | gene rule | PMID
ALAD_L: L-alanine dehydrogenase | L-alanine + H2O + NAD+ -> H+ + NADH + Ammonium + Pyruvate | cytoplasm | 1.4.1.1 | 1159037.3.1640.peg | -
ALAR: Alanine Racemase | L-alanine <-> D-alanine | cytoplasm | 5.1.1.1 | 1159037.3.949.peg | -
ALAALA: D-alanine--D-alanine ligase (EC 6.3.2.4) | 2 D-alanine + ATP -> ADP + D-Alanyl-D-alanine + H+ + phosphate | cytoplasm | 6.3.2.4 | - | -
DAAD: D-Amino acid dehydrogenase | D-alanine + FAD + H2O -> FADH2 + Ammonium + Pyruvate | cytoplasm | 1.4.99.1 | HMPREF1409_RS03690 | -
ARGSL: Argininosuccinate Lyase | N(omega)-(L-Arginino)succinate <-> L-arginine + Fumarate | cytoplasm | 4.3.2.1 | 1159037.3.649_25.peg | -
ASPNH4Li: L Aspartate ammonia ligase ADP forming, irreversible | L-aspartate + ATP + Ammonium -> ADP + L-asparagine + H+ + phosphate | cytoplasm | - | WP_001947421.1 | -
HAGAT: L-Asparagine:hydroxylamine gamma-aspartyltransferase | L-asparagine + H+ + Hydroxylamine <-> L-Aspartylhydroxamate + Ammonium | cytoplasm | - | WP_000117403.1 | -
r0127: L-Asparagine Amidohydrolase / Cyanoamino Acid Metabolism / Nitrogen Metabolism Ec:3.5.1.1 Ec:3.5.1.38 | L-asparagine + H2O -> L-aspartate + Ammonium | cytoplasm | 3.5.1.38 | 1159037.3.959_15.peg | -
ASPT: L-aspartase | L-aspartate -> Fumarate + Ammonium | cytoplasm | 4.3.1.1 | HMPREF1409_RS09035 or WP_001217501.1 | -
ASPTA: Aspartate Transaminase | 2-Oxoglutarate + L-aspartate <-> L-glutamate + Oxaloacetate | cytoplasm | 2.6.1.1 | 1159037.3.1403.peg | -

Genes: 1159037.3.1640.peg, 1159037.3.949.peg, 1159037.3.649_25.peg, WP_001947421.1, HMPREF1409_RS09035, WP_001217501.1, 1159037.3.1403.peg, HMPREF1409_RS03690, WP_000117403.1, 1159037.3.959_15.peg